Path2Models BMID000000142590: Methane metabolism
Organism: Corynebacterium pseudotuberculosis 31
21 reactions and 26 genes.
The model assigns no subsystems; reactions are grouped by the KEGG pathway of their KEGG reaction, so a group may be only a fragment of its pathway. Arrows are two-way because the pipeline did not curate directions.

reaction | equation | compartment | EC | gene rule | PMID
MNXR2184_i: D-fructose-1,6-bisphosphate D-glyceraldehyde-3-phosphate-lyase (glycerone-phosphate-forming) | D-fructofuranose 1,6-bisphosphate(4-) <-> D-glyceraldehyde 3-phosphate + glycerone phosphate | intracellular | 4.1.2.13 | Cp31_1853 | -
MNXR1537_i: ATP:glycerone phosphotransferase | H(+) + ADP + glycerone phosphate <-> ATP + glycerone | intracellular | 2.7.1.29 | Cp31_1067 or Cp31_1068 | -
MNXR39694_i: ATP:D-fructose-6-phosphate 1-phosphotransferase | H(+) + D-fructofuranose 1,6-bisphosphate(4-) + ADP <-> ATP + beta-D-fructofuranose 6-phosphate(2-) | intracellular | 2.7.1.11 | Cp31_0888 or Cp31_0744 | -
MNXR39683_i: D-Fructose-1,6-bisphosphate 1-phosphohydrolase | H2O + D-fructofuranose 1,6-bisphosphate(4-) <-> beta-D-fructofuranose 6-phosphate(2-) + phosphate | intracellular | 3.1.3.11 | Cp31_0744 or Cp31_0888 | -
MNXR3464_i: (S)-malate:NAD+ oxidoreductase | H(+) + NADH(2-) + oxaloacetate <-> NAD(+) + (S)-malate | intracellular | 1.1.1.299, 1.1.1.37, 1.1.1.38 | Cp31_1590 | -
MNXR4184_i: 3-Phospho-D-glycerate:NAD+ 2-oxidoreductase | H(+) + NADH(2-) + 3-phospho-hydroxypyruvate <-> 3-phospho-D-glycerate + NAD(+) | intracellular | 1.1.1.95 | Cp31_0906 | -
MNXR4195_i: 2-Phospho-D-glycerate 2,3-phosphomutase | 3-phospho-D-glycerate <-> 2-phospho-D-glycerate | intracellular | 5.4.2.1, 5.4.2.4 | Cp31_0266 or Cp31_1485 or Cp31_1573 or Cp31_1972 | -
MNXR1898_i: 2-phospho-D-glycerate hydro-lyase (phosphoenolpyruvate-forming) | H2O + phosphoenolpyruvate <-> 2-phospho-D-glycerate | intracellular | 4.2.1.11 | Cp31_0719 | -
MNXR640_i: methanol:NAD+ oxidoreductase | H(+) + NADH(2-) + formaldehyde <-> methanol + NAD(+) | intracellular | 1.1.1.244 | Cp31_0187 | -
MNXR10335_i: Methanol:oxygen oxidereductase | hydrogen peroxide + formaldehyde <-> methanol + dioxygen | intracellular | 1.1.3.13 | Cp31_0187 | -
MNXR14745_i: methanol:ferricytochrome-c oxidoreductase | 2 H(+) + 2 ferrocytochrome c + formaldehyde <-> methanol + 2 ferricytochrome c | intracellular | 1.1.2.7 | Cp31_0187 | -
MNXR32268_i: 3-Phosphoserine:2-oxoglutarate aminotransferase | 2-oxoglutarate + O-phospho-L-serine <-> 3-phospho-hydroxypyruvate + L-glutamate | intracellular | 2.6.1.52 | Cp31_0611 | -
MNXR4486_i: O-phospho-L-serine phosphohydrolase | H2O + O-phospho-L-serine <-> L-serine + phosphate | intracellular | 3.1.3.2, 3.1.3.26, 3.1.3.3, 3.1.3.8 | Cp31_1661 | -
MNXR2619_i: 5,10-Methylenetetrahydrofolate:glycine hydroxymethyltransferase | (6R)-5,10-methylenetetrahydrofolate + H2O + glycine <-> L-serine + (6S)-5,6,7,8-tetrahydrofolate | intracellular | 2.1.2.1 | Cp31_0734 or Cp31_1459 | -
MNXR18595_i: 5,10-methylenetetrahydromethanopterin:glycine hydroxymethyltransferase | H2O + glycine + 5,10-methylenetetrahydromethanopterin(3-) <-> L-serine + 5,6,7,8-tetrahydromethanopterin(3-) | intracellular | 2.1.2.-, 2.1.2.1 | Cp31_0734 | -
MNXR5465_i: L-Serine:glyoxylate aminotransferase | L-serine + glyoxylate <-> glycine + 3-hydroxypyruvate | intracellular | 2.6.1.45 | Cp31_0734 | -
MNXR4502_i: acetyl-CoA:phosphate acetyltransferase | CoA + acetyl phosphate(2-) <-> acetyl-CoA(4-) + phosphate | intracellular | 2.3.1.8 | Cp31_1826 | -
MNXR56605_i: pyruvate:ferredoxin 2-oxidoreductase (CoA-acetylating) | H(+) + CO(2) + reduced ferredoxin + acetyl-CoA(4-) <-> CoA + oxidized ferredoxin + pyruvate | intracellular | 1.2.7.-, 1.2.7.1 | Cp31_0248 or Cp31_0260 or Cp31_0486 or Cp31_1494 | -
MNXR4414_i: ATP:pyruvate,water phosphotransferase | H2O + pyruvate + ATP <-> 2 H(+) + AMP + phosphoenolpyruvate + phosphate | intracellular | 2.7.9.2 | Cp31_1366 | -
MNXR4381_i: phosphate:oxaloacetate carboxy-lyase (adding phosphate;phosphoenolpyruvate-forming) | H(+) + oxaloacetate + phosphate <-> CO(2) + H2O + phosphoenolpyruvate | intracellular | 4.1.1.31 | Cp31_1113 or Cp31_1933 | -
MNXR390_i: ATP:acetate phosphotransferase | acetyl phosphate(2-) + ADP <-> acetate + ATP | intracellular | 2.7.2.1, 2.7.2.15 | Cp31_1825 | -

Genes: Cp31_1853, Cp31_0719, Cp31_0266, Cp31_1485, Cp31_1573, Cp31_1972, Cp31_0888, Cp31_0744, Cp31_1590, Cp31_0906, Cp31_0611, Cp31_1661, Cp31_0734, Cp31_1459, Cp31_1826, Cp31_1825, Cp31_1067, Cp31_1068, Cp31_1113, Cp31_1933, Cp31_0187, Cp31_0248, Cp31_0260, Cp31_0486, Cp31_1494, Cp31_1366